D-galactose degradation IV in an organism or community that the file does not name
Subsystem of C_acetobutylicum (DriesClose/Validation-PaRMMoSaHN), a genome-scale metabolic model of an organism or community that the file does not name. It holds 26 reactions and 7 genes.

- NAD + Glycerol <=> H+ + NADH + D-Glyceraldehyde in the cytosol. Glycerol:NAD+ oxidoreductase (EC 1.1.1.1), encoded by BCPNCO_10105 or BCPNCO_17245 or BCPNCO_19285 or BCPNCO_19935. KEGG R01036; MetaNetX MNXR95709.
- NADP + Glycerol <=> H+ + NADPH + D-Glyceraldehyde in the cytosol. Glycerol:NADP+ oxidoreductase (EC 1.1.1.2), encoded by BCPNCO_10105 or BCPNCO_16855 or BCPNCO_16860 or BCPNCO_17335. KEGG R01041; MetaNetX MNXR95711.
- NADP + Xylitol <=> H+ + NADPH + Xylose in the cytosol. Xylitol:NADP+ oxidoreductase (EC 1.1.1.21, 1.1.1.139), encoded by BCPNCO_10105. KEGG R01431; MetaNetX MNXR105261.
- NAD + L-Lyxitol <=> H+ + NADH + L-Arabinose in the cytosol. L-Arabitol:NAD+ 1-oxidoreductase (EC 1.1.1.21, 1.1.1.139), encoded by BCPNCO_10105. KEGG R01758; MetaNetX MNXR107157.
- NADP + L-Lyxitol <=> H+ + NADPH + L-Arabinose in the cytosol. L-Arabitol:NADP+ 1-oxidoreductase (EC 1.1.1.21, 1.1.1.139), encoded by BCPNCO_10105. KEGG R01759; MetaNetX MNXR107158.
- NADP + Sorbitol <=> H+ + D-Glucose + NADPH in the cytosol. D-Glucitol:NADP+ 1-oxidoreductase (EC 1.1.1.21, 1.1.1.139), encoded by BCPNCO_10105.
- NADP + 1,2-Propanediol <=> H+ + NADPH + Lactaldehyde in the cytosol. Propane-1,2-diol:NAD+ 1-oxidoreductase (EC 1.1.1.21, 1.1.1.139), encoded by BCPNCO_10105. KEGG R02259, R02577; MetaNetX MNXR107414.
- NAD + Lactaldehyde <=> H+ + NADH + 2-Oxopropanal in the cytosol. Lactaldehyde:NAD+ 1-oxidoreductase (EC 1.1.1.21, 1.1.1.139), encoded by BCPNCO_10105. KEGG R02531, R10715; MetaNetX MNXR95715.
- NAD + D-Lactaldehyde <=> H+ + NADH + 2-Oxopropanal in the cytosol. (R)-Lactaldehyde:NAD+ oxidoreductase (EC 1.1.1.78), encoded by BCPNCO_10105. KEGG R02527; MetaNetX MNXR101008.
- NAD + L-Lactaldehyde <=> H+ + NADH + 2-Oxopropanal in the cytosol. Lactaldehyde:NAD+ 1-oxidoreductase (EC 1.1.1.21, 1.1.1.139), encoded by BCPNCO_10105.
- NAD + Alditol <=> H+ + NADH + Aldose in the cytosol. Alditol:NAD+ 1-oxidoreductase (EC 1.1.1.21, 1.1.1.139), encoded by BCPNCO_10105. KEGG R02819; MetaNetX MNXR107749.
- NADP + Alditol <=> H+ + NADPH + Aldose in the cytosol. Alditol:NADP+ 1-oxidoreductase (EC 1.1.1.21, 1.1.1.139), encoded by BCPNCO_10105. KEGG R02820; MetaNetX MNXR107750.
- H+ + NADH + Galactose <=> NAD + Dulcose in the cytosol. galactitol:NAD+ 1-oxidoreductase (EC 1.1.1.21, 1.1.1.139), encoded by BCPNCO_10105. KEGG R01093; MetaNetX MNXR106821.
- H+ + NADPH + Galactose <=> NADP + Dulcose in the cytosol. galactitol:NADP+ 1-oxidoreductase (EC 1.1.1.21, 1.1.1.139), encoded by BCPNCO_10105. KEGG R01095; MetaNetX MNXR100003.
- H+ + NADH + beta D-Galactose <=> NAD + Dulcose in the cytosol. galactitol:NAD+ 1-oxidoreductase (EC 1.1.1.21, 1.1.1.139), encoded by BCPNCO_10105.
- H+ + NADH + alpha-D-Galactose <=> NAD + Dulcose in the cytosol. galactitol:NAD+ 1-oxidoreductase (EC 1.1.1.21, 1.1.1.139), encoded by BCPNCO_10105.
- H+ + NADPH + beta D-Galactose <=> NADP + Dulcose in the cytosol. galactitol:NADP+ 1-oxidoreductase (EC 1.1.1.21, 1.1.1.139), encoded by BCPNCO_10105.
- H+ + NADPH + alpha-D-Galactose <=> NADP + Dulcose in the cytosol. galactitol:NADP+ 1-oxidoreductase (EC 1.1.1.21, 1.1.1.139), encoded by BCPNCO_10105.
- NADP + Xylitol <=> H+ + NADPH + alpha-D-Xylose in the cytosol. xylitol:NADP+ oxidoreductase (EC 1.1.1.21, 1.1.1.139), encoded by BCPNCO_10105.
- NADP + Xylitol <=> H+ + NADPH + beta-D-Xylose in the cytosol. xylitol:NADP+ oxidoreductase (EC 1.1.1.21, 1.1.1.139), encoded by BCPNCO_10105.
- NAD + L-Lyxitol <=> H+ + NADH + beta-L-Arabinose in the cytosol. L-Arabitol:NAD+ 1-oxidoreductase (EC 1.1.1.21, 1.1.1.139), encoded by BCPNCO_10105.
- NADP + L-Lyxitol <=> H+ + NADPH + beta-L-Arabinose in the cytosol. L-Arabitol:NADP+ 1-oxidoreductase (EC 1.1.1.21, 1.1.1.139), encoded by BCPNCO_10105.
- NAD + L-Lyxitol <=> H+ + NADH + alpha-L-Arabinose in the cytosol. L-Arabitol:NAD+ 1-oxidoreductase (EC 1.1.1.21, 1.1.1.139), encoded by BCPNCO_10105.
- NADP + L-Lyxitol <=> H+ + NADPH + alpha-L-Arabinose in the cytosol. L-Arabitol:NADP+ 1-oxidoreductase (EC 1.1.1.21, 1.1.1.139), encoded by BCPNCO_10105.
- NADP + (2S)-propane-1,2-diol <=> H+ + NADPH + L-Lactaldehyde in the cytosol. Propane-1,2-diol:NAD+ 1-oxidoreductase (EC 1.1.1.21, 1.1.1.139), encoded by BCPNCO_10105.
- NADP + (R)-1,2-Propanediol <=> H+ + NADPH + D-Lactaldehyde in the cytosol. Propane-1,2-diol:NAD+ 1-oxidoreductase (EC 1.1.1.21, 1.1.1.139), encoded by BCPNCO_10105.